One subsystem of Path2Models BMID000000141211, a genome-scale metabolic model of Staphylococcus lugdunensis (strain HKU09-01): 4 reactions and 4 genes.
The model assigns no subsystems; reactions are grouped by the KEGG pathway of their KEGG reaction, so a group may be only a fragment of its pathway. Arrows are two-way because the pipeline did not curate directions.

1. ATP:D-glucose 6-phosphotransferase, EC 2.7.1.1, 2.7.1.2
   H(+) + beta-D-glucose 6-phosphate(2-) + ADP ⇌ ATP + D-glucopyranose  (intracellular)
   Genes: SLGD_01368

2. alpha-D-Glucose 1-phosphate 1,6-phosphomutase, EC 5.4.2.2, 5.4.2.5
   beta-D-glucose 6-phosphate(2-) ⇌ alpha-D-glucose 1-phosphate(2-)  (intracellular)
   Genes: SLGD_00511

3. 1D-myo-inositol-3-phosphate lyase (isomerizing), EC 5.5.1.4
   beta-D-glucose 6-phosphate(2-) ⇌ 1D-myo-inositol 3-phosphate(2-)  (intracellular)

4. 1D-myo-Inositol 3-phosphate phosphohydrolase, EC 3.1.3.25
   H2O + 1D-myo-inositol 3-phosphate(2-) ⇌ myo-inositol + phosphate  (intracellular)
   Genes: SLGD_01767 or MetaCyc_GHG4_1764_MONOMER

Subsystem: Streptomycin biosynthesis